Clostridium difficile 630 (csbl/Jenior_CdifficileGENRE_2021): Terpenoid backbone biosynthesis
Organism: Clostridioides difficile 630
9 reactions and 8 genes.
The model file names no subsystems; reactions are grouped by the subsystem or pathway that their identifiers have in BiGG, VMH, KEGG or MetaCyc, so a group may be only a fragment of its pathway.

- NADPH + H+ + 1-deoxy-D-xylulose5-phosphate → NADP + 2-C-methyl-D-erythritol4-phosphate in the cytosol. 1-Deoxy-D-xylulose-5-phosphate isomeroreductase (EC 1.1.1.267), encoded by 272563.8.peg.2243.
- CTP + 2-C-methyl-D-erythritol4-phosphate → PPi + 4--cytidine5-diphospho-2-C-methyl-D-erythritol in the cytosol. CTP: 2-C-Methyl-D-erythritol 4-phosphate cytidylyltransferase (EC 2.7.7.60), encoded by 272563.8.peg.56.
- ATP + 4--cytidine5-diphospho-2-C-methyl-D-erythritol → ADP + H+ + 2-phospho-4--cytidine5-diphospho-2-C-methyl-D-erythritol in the cytosol. ATP:4-(Cytidine 5'-diphospho)-2-C-methyl-D-erythritol 2-phosphotransferase (EC 2.7.1.148), encoded by 272563.8.peg.3736.
- 2-phospho-4--cytidine5-diphospho-2-C-methyl-D-erythritol → CMP + 2-C-methyl-D-erythritol2-4-cyclodiphosphate in the cytosol. 2-Phospho-4-(cytidine 5'-diphospho)-2-C-methyl-D-erythritol CMP-lyase (cyclizing) (EC 4.6.1.12), encoded by 272563.8.peg.57.
- NADH + H+ + 1-Hydroxy-2-methyl-2-butenyl 4-diphosphate → H2O + NAD + DMAPP in the cytosol. (E)-4-hydroxy-3-methylbut-2-en-1-yl diphosphate reductase (EC 1.17.1.2), encoded by 272563.8.peg.1908.
- Isopentenyldiphosphate + DMAPP → PPi + H+ + Geranyldiphosphate in the cytosol. Geranyl-diphosphate synthase (EC 2.5.1.1), encoded by 272563.8.peg.1264.
- Isopentenyldiphosphate + Geranyldiphosphate → PPi + H+ + Farnesyldiphosphate in the cytosol. Geranyl-diphosphate:isopentenyl-diphosphate geranyltrans-transferase (EC 2.5.1.10), encoded by 272563.8.peg.1264 or 272563.8.peg.1264.
- 8 Isopentenyldiphosphate + Farnesyldiphosphate → 8 PPi + 8 H+ + Bactoprenyl diphosphate in the cytosol. Undecaprenyl diphosphate synthase (EC 2.5.1.31), encoded by 272563.8.peg.2248 or 272563.8.peg.2889.
- NADH + H+ + 1-Hydroxy-2-methyl-2-butenyl 4-diphosphate → H2O + NAD + Isopentenyldiphosphate in the cytosol. isopentenyl-diphosphate:NAD+ oxidoreductase (EC 1.17.1.2), encoded by 272563.8.peg.1908.

Genes: 272563.8.peg.2243, 272563.8.peg.57, 272563.8.peg.3736, 272563.8.peg.1908, 272563.8.peg.56, 272563.8.peg.1264, 272563.8.peg.2248, 272563.8.peg.2889